Pathway: Flagellar assembly - Capnocytophaga sp. oral taxon 902
KEGG pathway capo02040
Organism: Capnocytophaga sp. oral taxon 902 (Prokaryotes > Bacteria > Bacteroidota > Capnocytophaga)
Genes are placed on KEGG's reference pathway by orthology. The organism may not use every step.
Class: Cellular Processes > Cell motility

[Genes]
  HW278_03050: sigma-70 family RNA polymerase sigma factor [K03086]
  rpoN (HW278_03305): RNA polymerase factor sigma-54 [K03092]
